Dioxin degradation in Streptococcus pneumoniae SPN034156
Subsystem of Path2Models BMID000000142598, a genome-scale metabolic model of Streptococcus pneumoniae SPN034156. It holds 2 reactions and 2 genes.
The model assigns no subsystems; reactions are grouped by the KEGG pathway of their KEGG reaction, so a group may be only a fragment of its pathway. Arrows are two-way because the pipeline did not curate directions.

1. acetaldehyde:NAD+ oxidoreductase (CoA-acetylating), EC 1.2.1.10
   H(+) + NADH(2-) + acetyl-CoA(4-) <-> CoA + acetaldehyde + NAD(+)  (intracellular)
   Genes: SPN034156_08640

2. R03966, EC 5.3.2.-, 5.3.2.6
   (3E)-2-oxohex-3-enedioate <-> (3E)-2-oxohex-3-enedioate  (intracellular)
   Genes: SPN034156_00040

Genes: SPN034156_00040, SPN034156_08640